Tetrahydrobiopterin metabolism in Helicobacter pylori Rif1
Subsystem of AGORA2 Helicobacter pylori Rif1, a genome-scale metabolic model of Helicobacter pylori Rif1, version 2.01. It holds 3 reactions and 3 genes.
Reactions are grouped by the subsystem they have in other AGORA2 strains.

1. 6, 7-Dihydropteridine Reductase (DHPR), EC 1.5.1.34
   6,7-dihydrobiopterin + H+ + NADH -> NAD+ + 5,6,7,8-tetrahydrobiopterin  (cytoplasm)
   Genes: C695_RS04885 or C695_RS03305

2. GTP Cyclohydrolase I (GTPCI), EC 3.5.4.16
   GTP + H2O -> 7,8-dihydroneopterin 3-triphosphate(4-) + Formate + H+  (cytoplasm)
   Genes: 1234365.3.969_1.peg

3. NADPH:6, 7-Dihydropteridine Oxidoreductase Ec:1.5.1.34 (r0398)
   6,7-dihydrobiopterin + H+ + NADPH -> NADP+ + 5,6,7,8-tetrahydrobiopterin  (cytoplasm)
   Genes: C695_RS04885 or C695_RS03305